One subsystem of AGORA2 Bifidobacterium adolescentis DSM 20087, a genome-scale metabolic model of Bifidobacterium adolescentis DSM 20087, version 2.01: 19 reactions and 1 gene.

- chorismate => 4-hydroxybenzoate + Pyruvate in the cytosol. Chorismate pyruvate lyase (EC 4.1.3.40), no gene assigned.
- 4-hydroxybenzoate + all-trans-Octaprenyl diphosphate => 3-Octaprenyl-4-hydroxybenzoate + Diphosphate in the cytosol. Hydroxybenzoate octaprenyltransferase (EC 2.5.1.39), no gene assigned.
- 3-Octaprenyl-4-hydroxybenzoate + H+ => 2-Octaprenylphenol + CO2 in the cytosol. Octaprenyl-hydroxybenzoate decarboxylase (EC 4.1.1.-), no gene assigned.
- 2-Octaprenylphenol + 2 ATP + 3 H2O + NAD+ => 2-Octaprenyl-6-hydroxyphenol + 2 ADP + 3 H+ + NADH + 2 phosphate in the cytosol. 2-Octaprenylphenol hydroxylase (anaerobic), no gene assigned.
- 2-Octaprenyl-6-hydroxyphenol + S-Adenosyl-L-methionine => 2-Octaprenyl-6-methoxyphenol + S-Adenosyl-L-homocysteine + H+ in the cytosol. 2-octaprenyl-6-hydroxyphenol methylase (EC 2.1.1.222, 2.1.1.64), no gene assigned.
- 2-Octaprenyl-6-methoxyphenol + 2 ATP + 3 H2O + NAD+ => 2-Octaprenyl-6-methoxy-1,4-benzoquinol + 2 ADP + 3 H+ + NADH + 2 phosphate in the cytosol. 2-octaprenyl-6-methoxyphenol hydroxylase (anaerobic) (EC 1.14.13.-), no gene assigned.
- 2-Octaprenyl-6-methoxy-1,4-benzoquinol + S-Adenosyl-L-methionine => 2-Octaprenyl-3-methyl-6-methoxy- 1,4-benzoquinol + S-Adenosyl-L-homocysteine + H+ in the cytosol. 2-Octaprenyl-6-methoxy-benzoquinol methylase (EC 2.1.1.201), no gene assigned.
- 2-Octaprenyl-3-methyl-6-methoxy- 1,4-benzoquinol + 2 ATP + 3 H2O + NAD+ => 2-Octaprenyl-3-methyl-5-hydroxy-6-methoxy-1,4-benzoquinol + 2 ADP + 3 H+ + NADH + 2 phosphate in the cytosol. 2-Octaprenyl-3-methyl-6-methoxy-1,4-benzoquinol hydroxylase (anaerobic) (EC 1.14.13.-), no gene assigned.
- 2-Octaprenyl-3-methyl-5-hydroxy-6-methoxy-1,4-benzoquinol + S-Adenosyl-L-methionine => S-Adenosyl-L-homocysteine + H+ + Ubiquinol-8 in the cytosol. 3-Dimethylubiquinonol 3-methyltransferase (EC 2.1.1.64), no gene assigned.
- S-Adenosyl-L-homocysteine + H+ + Menaquinone 7 => 2-Demethylmenaquinone 7 + S-Adenosyl-L-methionine in the cytosol. S-adenosylmethione:2-demthylmenaquinone methyltransferase (menaquinone 7), reversed (EC 2.1.1.163), no gene assigned.
- 2-Demethylmenaquinone 7 + CO2 + NADH + Diphosphate => 1,4-Dihydroxy-2-naphthoate + all-trans-Heptaprenyl diphosphate + NAD+ in the cytosol. 1,4-dihydroxy-2-naphthoate polyprenyltransferase (EC 2.5.1.74), no gene assigned.
- 1,4-Dihydroxy-2-naphthoate + H+ + all-trans-Octaprenyl diphosphate => 2-Demethylmenaquinol 8 + CO2 + Diphosphate in the cytosol. 1,4-dihydroxy-2-naphthoate octaprenyltransferase (EC 2.5.1.74), no gene assigned.
- 2-Demethylmenaquinol 8 + S-Adenosyl-L-methionine => S-Adenosyl-L-homocysteine + H+ + Menaquinol 8 in the cytosol. S-adenosylmethione:2-demthylmenaquinole methyltransferase (menaquinone 8) (EC 2.1.1.163), no gene assigned.
- 2-Oxoglutarate + H+ + Isochorismate <=> 2-Succinyl-6-hydroxy-2,4-cyclohexadiene-1-carboxylate + CO2 + Pyruvate in the cytosol. 2 succinyl 6 hydroxy 2 4 cyclohexadiene 1 carboxylate synthase (EC 4.2.99.20, 2.2.1.9), no gene assigned.
- 2-Succinyl-6-hydroxy-2,4-cyclohexadiene-1-carboxylate => H2O + o-Succinylbenzoate in the cytosol. O-succinylbenzoate-CoA synthase (EC 4.2.1.-), no gene assigned.
- ATP + CoA + o-Succinylbenzoate => AMP + Diphosphate + O-Succinylbenzoyl-CoA in the cytosol. o-succinylbenzoate-CoA ligase (EC 6.2.1.26), no gene assigned.
- O-Succinylbenzoyl-CoA => CoA + 1,4-Dihydroxy-2-naphthoate in the cytosol. naphthoate synthase (EC 4.1.3.36), no gene assigned.
- chorismate <=> Isochorismate in the cytosol. isochorismate synthase (EC 5.4.99.6), no gene assigned.
- 2-Oxoglutarate + H+ + Isochorismate => 2-Succinyl-5-enolpyruvyl-6-hydroxy-3-cyclohexene-1-carboxylate + CO2 in the cytosol. 2-succinyl-5-enolpyruvyl-6-hydroxy-3-cyclohexene-1-carboxylic-acid synthase (EC 2.2.1.9), encoded by T509_RS08385.

Subsystem: Ubiquinone and other terpenoid-quinone biosynthesis